One subsystem of Sco (Streptomyces_coelicolor-GEM), a genome-scale metabolic model of Streptomyces coelicolor A3(2): 5 reactions and 6 genes.

- O2 + 3-dimethylallyl-4-hydroxyphenylpyruvate => CO2 + 3-dimethylallyl-4-hydroxymandelate in the cytoplasm. 3-dimethylallyl-4-hydroxyphenylpyruvate oxygenase, encoded by SCO4787. PMID 12777382.
- O2 + 3-dimethylallyl-4-hydroxymandelate => H2O + CO2 + 3-dimethylallyl-4-hydroxybenzoate in the cytoplasm. 3-dimethylallyl-4-hydroxymandelate oxygenase, encoded by SCO4787.
- NAD+ + (2S,3S)-2,3-dihydroxy-2,3-dihydrobenzoate => H+ + NADH + 2,3-dihydroxybenzoate in the cytoplasm. 2,3-dihydro-2,3-dihydroxybenzoate dehydrogenase (EC 1.3.1.28), encoded by SCO4168.
- H2O + NAD+ + (2Z,4E)-2-hydroxy-6-oxohexa-2,4-dienoate => 2 H+ + NADH + (2Z,4E)-2-hydroxyhexa-2,4-dienedioate in the cytoplasm. 2-hydroxymuconate 6-semialdehyde dehydrogenase;2-hydroxymuconate-6-semialdehyde dehydrogenase;2-hydroxymuconate semialdehyde dehydrogenase (EC 1.2.1.85), encoded by SCO4913 or SCO5666 or SCO7139. PMID 22609919.
- (2Z,4E)-2-hydroxyhexa-2,4-dienedioate <=> (3E)-2-oxohex-3-enedioate in the cytoplasm. 2-hydroxymuconate tautomerase;4-oxalocrotonate tautomerase (EC 5.3.2.6), encoded by SCO4682.

Subsystem: Aromatic Compounds Biosynthesis